1825069.0 (lanl/friendlyNets): ubiquinol-8 biosynthesis (eukaryotic)
Organism: Streptococcus marmotae
3 reactions.
The model file names no subsystems; reactions are grouped by the subsystem or pathway that their identifiers have in BiGG, VMH, KEGG or MetaCyc, so a group may be only a fragment of its pathway.

1. RXN-9277, EC 1.14.13.-
   NADPH + O2 + H+ + 3-Octaprenyl-4-hydroxybenzoate => 3,4-dihydroxy-5-all-trans-octaprenylbenzoate + H2O + NADP  (cytosol)

2. 3-octaprenyl-4,5-dihydroxybenzoate methyltransferase, EC 2.1.1.114
   S-Adenosyl-L-methionine + 3,4-dihydroxy-5-all-trans-octaprenylbenzoate => S-Adenosyl-homocysteine + H+ + 3-(3,7,11,15,19,23-octamethyltetracosa-2,6,10,14,18,22-hexaenyl) -4-hydroxy-5-methoxy-benzoic acid  (cytosol)

3. RXN-9283, EC 4.1.1.-
   3-(3,7,11,15,19,23-octamethyltetracosa-2,6,10,14,18,22-hexaenyl) -4-hydroxy-5-methoxy-benzoic acid + H+ => CO2 + 2-Octaprenyl-6-methoxyphenol  (cytosol)